Path2Models BMID000000141708: Fatty acid elongation
Organism: Thermincola potens (strain JR)
1 reaction and 1 gene.
The model assigns no subsystems; reactions are grouped by the KEGG pathway of their KEGG reaction, so a group may be only a fragment of its pathway. Arrows are two-way because the pipeline did not curate directions.

reaction | equation | compartment | EC | gene rule | PMID
Palmitoyl-CoA hydrolase | H2O + palmitoyl-CoA <-> H(+) + palmitate + CoA | intracellular | 3.1.2.2, 3.1.2.22 | TherJR_2695 | -